Butanoate metabolism in Staphylococcus aureus subsp aureus USA300 FPR3757
Subsystem of AGORA2 Staphylococcus aureus subsp aureus USA300 FPR3757, a genome-scale metabolic model of Staphylococcus aureus subsp aureus USA300 FPR3757, version 2.01. It holds 5 reactions and 5 genes.

1. acetolactate decarboxylase (ACLDC), EC 4.1.1.5
   (S)-2-Acetolactate + H+ -> (R)-Acetoin + CO2  (cytosol)
   Genes: g.1556.peg.1042 or g.1556.peg.1396

2. acetoin dehydrogenase complex (ACTNDH), EC 2.3.1.190
   (R)-Acetoin + CoA + NAD+ <-> Acetaldehyde + Acetyl-CoA + H+ + NADH  (cytosol)

3. R R butanediol dehydrogenase (BTDD_RR), EC 1.1.1.4
   R R 2 3 Butanediol + NAD+ <-> (R)-Acetoin + H+ + NADH  (cytosol)
   Genes: g.1556.peg.265

4. acyl-CoA dehydrogenase (butanoyl-CoA) (ACOAD1), EC 1.3.8.1
   crotonoyl-CoA(4-) + H+ + NADH <-> Butanoyl-CoA + NAD+  (cytosol)
   Genes: g.1556.peg.1015 or g.1556.peg.1774

5. acyl-CoA dehydrogenase (hexanoyl-CoA) (ACOAD2), EC 1.3.8.1
   H+ + trans-Hex-2-enoyl-CoA + NADH <-> Hexanoyl-CoA (n-C6:0CoA) + NAD+  (cytosol)
   Genes: g.1556.peg.1774 or g.1556.peg.1015